One subsystem of salb_target_model_sco (kaist-sbml/gem), a genome-scale metabolic model of an organism or community that the file does not name: 14 reactions and 27 genes.

1. 2-dehydro-3-deoxy-phosphogluconate aldolase, EC 4.1.2.14, 4.1.2.55
   2-Dehydro-3-deoxy-D-gluconate 6-phosphate => Pyruvate + Glyceraldehyde 3-phosphate  (cytoplasm)
   Genes: SCO0852 or XNR_RS22710 or SCO3495

2. transaldolase, EC 2.2.1.2
   Sedoheptulose 7-phosphate + Glyceraldehyde 3-phosphate <=> D-Fructose 6-phosphate + D-Erythrose 4-phosphate  (cytoplasm)
   Genes: XNR_RS24410

3. Sedoheptulose 1,7-bisphosphate D-glyceraldehyde-3-phosphate-lyase, EC 4.1.2, 4.1.2.13
   Sedoheptulose 1,7-bisphosphate <=> Dihydroxyacetone phosphate + D-Erythrose 4-phosphate  (cytoplasm)
   Genes: XNR_RS15860

4. transketolase, EC 2.2.1.1
   D-Erythrose 4-phosphate + D-Xylulose 5-phosphate <=> Glyceraldehyde 3-phosphate + D-Fructose 6-phosphate  (cytoplasm)
   Genes: XNR_RS24415 or XNR_RS24415

5. transketolase, EC 2.2.1.1
   alpha-D-Ribose 5-phosphate + D-Xylulose 5-phosphate <=> Glyceraldehyde 3-phosphate + Sedoheptulose 7-phosphate  (cytoplasm)
   Genes: XNR_RS24415 or XNR_RS24415

6. phosphofructokinase (s7p), EC 2.7.1, 2.7.1.11
   ATP + Sedoheptulose 7-phosphate => Sedoheptulose 1,7-bisphosphate + ADP + H+  (cytoplasm)
   Genes: XNR_RS27740 or XNR_RS06970 or XNR_RS27740 or XNR_RS06970

7. glucose 1-dehydrogenase
   D-Glucose + Nicotinamide adenine dinucleotide => D-Glucono-1,5-lactone + Nicotinamide adenine dinucleotide - reduced + H+  (cytoplasm)
   Genes: XNR_RS25880 or XNR_RS29155 or XNR_RS18940 or XNR_RS25470 or XNR_RS22095 or XNR_RS04475 or XNR_RS27235 or XNR_RS24800 or XNR_RS04485

8. glucose 6-phosphate dehydrogenase
   D-Glucose 6-phosphate + Nicotinamide adenine dinucleotide phosphate => Nicotinamide adenine dinucleotide phosphate - reduced + H+ + 6-phospho-D-glucono-1,5-lactone  (cytoplasm)
   Genes: XNR_RS00680 or XNR_RS24405

9. 6-phosphogluconolactonase, EC 3.1.1.31
   H2O + 6-phospho-D-glucono-1,5-lactone => H+ + 6-Phospho-D-gluconate  (cytoplasm)
   Genes: XNR_RS24395

10. phosphogluconate dehydrogenase (NADP), EC 1.1.1.351, 1.1.1.44
   Nicotinamide adenine dinucleotide phosphate + 6-Phospho-D-gluconate => Nicotinamide adenine dinucleotide phosphate - reduced + D-Ribulose 5-phosphate + CO2  (cytoplasm)
   Genes: XNR_RS27960 or XNR_RS14915 or XNR_RS27960 or XNR_RS14915 Closed in the default model.

11. ribulose 5-phosphate 3-epimerase, EC 5.1.3.1
   D-Ribulose 5-phosphate <=> D-Xylulose 5-phosphate  (cytoplasm)
   Genes: XNR_RS26700

12. phosphoketolase
   Phosphate + D-Xylulose 5-phosphate => Acetyl phosphate + Glyceraldehyde 3-phosphate + H2O  (cytoplasm)
   Genes: XNR_RS04095

13. ribose-5-phosphate isomerase, EC 5.3.1.6
   alpha-D-Ribose 5-phosphate <=> D-Ribulose 5-phosphate  (cytoplasm)
   Genes: SCO0579 or SCO1224 or XNR_RS21370

14. phosphogluconate dehydrogenase (NAD)
   6-Phospho-D-gluconate + Nicotinamide adenine dinucleotide => CO2 + Nicotinamide adenine dinucleotide - reduced + D-Ribulose 5-phosphate  (cytoplasm)
   Genes: XNR_RS27960 or XNR_RS14915 or XNR_RS27960 or XNR_RS14915

Subsystem: Pentose Phosphate Pathway